AGORA2 Staphylococcus aureus subsp aureus CIGC128: Naphthalene degradation
Organism: Staphylococcus aureus subsp aureus CIGC128
3 reactions and 1 gene.

1. salicylate,NADH:oxygen oxidoreductase, EC 1.14.13.1
   4-Hydroxymethylsalicylate + 2 H+ + NADH + O2 → 4-Hydroxymethylcatechol + CO2 + H2O + NAD+  (cytosol)
   Genes: DH56_RS05090

2. salicylate,NADH:oxygen oxidoreductase, EC 1.14.13.1
   2 H+ + m-Cresotic acid + NADH + O2 → 4-Methylcatechol + CO2 + H2O + NAD+  (cytosol)
   Genes: DH56_RS05090

3. salicylate,NADH:oxygen oxidoreductase, EC 1.14.13.1
   3-Methylsalicylate + 2 H+ + NADH + O2 → 3-Methylcatechol + CO2 + H2O + NAD+  (cytosol)
   Genes: DH56_RS05090